46506.0 (lanl/friendlyNets): genome-scale metabolic model of Bacteroides stercoris
File 46506.0.xml in the GitHub repository lanl/friendlyNets.

The model has 1075 reactions, 1059 metabolites and 693 genes. Metabolites by compartment: cytosol 996, extracellular space 63.
The model file names no subsystems; reactions are grouped by the subsystem or pathway that their identifiers have in BiGG, VMH, KEGG or MetaCyc, so a group may be only a fragment of its pathway.

Subsystems (reactions, genes):
- Reactions with no subsystem: 256, 197
- Transport: 75, 78
- Exchange and demand reactions: 66, 0
- Purine metabolism: 60, 42
- Pyrimidine metabolism: 55, 31
- Fatty acid biosynthesis: 36, 16
- Porphyrin and chlorophyll metabolism: 33, 20
- Glycine, serine and threonine metabolism: 22, 24
- Alanine, aspartate and glutamate metabolism: 18, 31
- Phenylalanine, tyrosine and tryptophan biosynthesis: 18, 16
- Lipopolysaccharide biosynthesis: 18, 14
- Pentose and glucuronate interconversions: 16, 16
- Cysteine and methionine metabolism: 15, 18
- Arginine and proline metabolism: 15, 12
- Nicotinate and nicotinamide metabolism: 15, 14
- Folate biosynthesis: 14, 15
- Glycolysis / Gluconeogenesis: 14, 16
- Histidine metabolism: 14, 12
- Amino sugar and nucleotide sugar metabolism: 14, 15
- Terpenoid backbone biosynthesis: 13, 8
- Fructose and mannose metabolism: 12, 8
- Pantothenate and CoA biosynthesis: 12, 8
- Valine, leucine and isoleucine biosynthesis: 12, 9
- Pentose phosphate pathway: 12, 13
- Ubiquinone and other terpenoid-quinone biosynthesis: 12, 9
- Riboflavin metabolism: 10, 5
- One carbon pool by folate: 10, 8
- Starch and sucrose metabolism: 9, 17
- Citrate cycle (TCA cycle): 9, 13
- Thiamine metabolism: 9, 8
- Lysine biosynthesis: 9, 7
- biotin biosynthesis I: 9, 8
- Fatty Acid Degradation: 8, 1
- Propanoate metabolism: 8, 9
- Peptidoglycan biosynthesis: 7, 6
- Streptomycin biosynthesis: 7, 7
- Vitamin B6 metabolism: 7, 6
- Biotin metabolism: 7, 5
- Galactose metabolism: 6, 8
- Glycerophospholipid metabolism: 5, 5
- Valine, leucine and isoleucine degradation: 5, 4
- Pyruvate metabolism: 5, 5
- superpathway of chorismate metabolism: 4, 3
- Methane metabolism: 4, 4
- Phosphonate and phosphinate metabolism: 4, 4
- Glyoxylate and dicarboxylate metabolism: 4, 4
- Carbon fixation in photosynthetic organisms: 3, 2
- D-Glutamine and D-glutamate metabolism: 3, 3
- 6-hydroxymethyl-dihydropterin diphosphate biosynthesis II (Methanocaldococcus): 3, 0
- ubiquinol-8 biosynthesis (eukaryotic): 3, 0
- superpathway of branched chain amino acid biosynthesis: 3, 0
- glycerol-3-phosphate to cytochrome bo oxidase electron transfer: 2, 3
- Taurine and hypotaurine metabolism: 2, 2
- Inositol phosphate metabolism: 2, 1
- Phenylalanine metabolism: 2, 5
- Lysine degradation: 2, 1
- Nitrogen metabolism: 2, 1
- Tryptophan metabolism: 2, 1
- Butanoate metabolism: 2, 6
- D-Alanine metabolism: 2, 2
- aerobic respiration I (cytochrome c): 2, 4
- Sulfur metabolism: 2, 3
- beta-Alanine metabolism: 2, 2
- long-chain fatty acid activation: 2, 5
- Glycerolipid metabolism: 2, 1
- thiazole biosynthesis II (aerobic bacteria): 2, 2
- Lipid A-core biosynthesis (E. coli K-12): 2, 0
- L-histidine degradation II: 2, 0
- S-adenosyl-L-methionine cycle I: 1, 1
- superpathway of (Kdo)2-lipid A biosynthesis: 1, 1
- 2-deoxy-D-glucose 6-phosphate degradation: 1, 2
- spermine and spermidine degradation I: 1, 1
- L-lysine biosynthesis I: 1, 1
- 1,3-propanediol biosynthesis (engineered): 1, 1
- superoxide radicals degradation: 1, 1
- rubber biosynthesis: 1, 1
- Glutathione metabolism: 1, 2
- heterolactic fermentation: 1, 1
- ATP biosynthesis: 1, 9
- Tyrosine metabolism: 1, 1
- superpathway of methylglyoxal degradation: 1, 1
- enterobacterial common antigen biosynthesis: 1, 2
- phenylmercury acetate degradation: 1, 2
- Aminobenzoate degradation: 1, 4
- 9-decynoate biosynthesis: 1, 1
- muropeptide degradation: 1, 1
- sedoheptulose bisphosphate bypass: 1, 2
- superpathway of purine nucleotides de novo biosynthesis II: 1, 1
- pentose phosphate pathway (oxidative branch) I: 1, 1
- Sphingolipid metabolism: 1, 1
- thiamine diphosphate biosynthesis I (E. coli): 1, 1
- biotin biosynthesis II: 1, 1
- thiazole biosynthesis I (facultative anaerobic bacteria): 1, 1
- pyruvate fermentation to acetate and lactate I: 1, 1
- methylerythritol phosphate pathway I: 1, 1
- lipoate biosynthesis and incorporation III (Bacillus): 1, 1
- glycogen degradation I: 1, 1
- L-lysine degradation VII: 1, 0
- pyridoxal 5'-phosphate biosynthesis II: 1, 0
- L-histidine degradation V: 1, 0
- mixed acid fermentation: 1, 0

Biomass reaction biomass: 0.00280616 Heme + 0.0250106 Peptidoglycan polymer (n subunits) + 0.00280616 Siroheme + 0.0250106 core oligosaccharide lipid A + 0.00280616 Ca2+ + 0.0311453 Stearoylcardiolipin (B. subtilis) + 0.00280616 Calomide + 0.00280616 Tetrahydrofolate + 0.00280616 Ubiquinone-8 + 0.00280616 Fe2+ + 0.00280616 Menaquinone 8 + 0.00280616 Riboflavin + 0.00280616 NAD + 40.1102 ATP + 0.219088 L-Glutamate + 0.0908319 UTP + 0.00280616 FMN + 0.00280616 Spermidine + 0.00280616 CoA + 0.0311453 phosphatidylethanolamine dioctadecanoyl + 0.0311453 Phosphatidylglycerol dioctadecanoyl + 0.00280616 Sulfate + 0.427934 L-Alanine + DNA replication + 0.00280616 Mn2+ + 0.00280616 Zn2+ + 0.211073 L-Threonine + 0.00280616 10-Formyltetrahydrofolate + 0.00280616 Pyridoxal phosphate + 0.00280616 BIOT + 0.00280616 ACP + 0.246697 L-Arginine + 0.00280616 S-Adenosyl-L-methionine + 0.0157642 TTP + Protein biosynthesis + 0.135407 GTP + 0.375389 L-Leucine + 0.00280616 GSH + 0.00280616 Co2+ + 0.00280616 Cu2+ + 0.200831 L-Aspartate + 0.184355 L-Proline + 0.0841036 CTP + 0.00280616 2-Demethylmenaquinone 8 + 0.241799 L-Isoleucine + 0.219088 L-Glutamine + 0.00280616 NADP + 0.00280616 5-Methyltetrahydrofolate + 0.50987 Glycine + 0.154519 L-Phenylalanine + RNA transcription + 0.00280616 Putrescine + 0.0162769 dCTP + 0.200831 L-Asparagine + 0.127801 L-Methionine + 0.00280616 UDP-N-acetylglucosamine + 0.0157642 dATP + 0.00280616 Cl- + 0.352233 L-Valine + 0.0250106 Bactoprenyl diphosphate + 0.120677 L-Tyrosine + 0.0472019 L-Tryptophan + 0.0162769 dGTP + 0.00280616 fe3 + 0.0761465 L-Cysteine + 0.00280616 TPP + 0.0792636 L-Histidine + 35.5403 H2O + 0.00280616 FAD + 0.179456 L-Serine + 0.00280616 K+ + 0.285438 L-Lysine + 0.00280616 Mg => 0.00280616 apo-ACP + Biomass + 0.0250106 Peptidoglycan polymer (n-1 subunits) + 40 ADP + 40 H+ + 0.4846 PPi + 39.9972 Phosphate + 0.00280616 Dimethylbenzimidazole + 0.00280616 Cobinamide